Propanoate metabolism in Aeromonas veronii
Subsystem of 654.213 (emmamglass/ProbioticsAndWomensHealth), a genome-scale metabolic model of Aeromonas veronii. It holds 14 reactions and 22 genes.
The model file names no subsystems; reactions are grouped by the subsystem or pathway that their identifiers have in BiGG, VMH, KEGG or MetaCyc, so a group may be only a fragment of its pathway.
Gene identifiers with a prefix, such as hyb:Q5W_03760, appear to be sequence matches in KEGG and can belong to other species.

- Propionate + ATP → Propionyladenylate + PPi in the cytosol. ATP:propanoate adenyltransferase (EC 6.2.1.1, 6.2.1.17), encoded by hyb:Q5W_03760 or avr:B565_3237.
- CoA + Propionyladenylate ⇌ AMP + H+ + Propionyl-CoA in the cytosol. Propionyladenylate:Coa Propionyltransferase (EC 6.2.1.1, 6.2.1.17), encoded by hyb:Q5W_03760 or avr:B565_3237.
- 2-Oxobutyrate + CoA ⇌ Formate + Propionyl-CoA in the cytosol. 2-Oxobutanoate formate lyase (EC 2.3.1.-, 2.3.1.54), encoded by psts:E05_10490 or avr:B565_1647 or avr:B565_1142 or aem:CK911_03655.
- Oxaloacetate + H2O + Propionyl-CoA → 2-Methylcitrate + CoA + H+ in the cytosol. Propanoyl-Coa:Oxaloacetate C-Propanoyltransferase (EC 2.3.3.5, 4.1.3.31), encoded by avr:B565_1982.
- 2-Methylcitrate ⇌ cis-2-Methylaconitate + H2O in the cytosol. 2-Hydroxybutane-1,2,3-tricarboxylate hydro-lyase (EC 4.2.1.79), encoded by avr:B565_1981.
- H2O + cis-2-Methylaconitate ⇌ Methylisocitrate in the cytosol. 2-Methylisocitrate Dehydratase (EC 4.2.1.99), encoded by avr:B565_0370.
- Methylisocitrate ⇌ Pyruvate + Succinate in the cytosol. (2S,3R)-3-Hydroxybutane-1,2,3-tricarboxylate pyruvate-lyase (EC 4.1.3.30), encoded by avr:B565_1983.
- CoA + 2-Oxobutyrate + 2 Oxidizedferredoxin ⇌ CO2 + H+ + Propionyl-CoA + 2 Reducedferredoxin in the cytosol. 2-oxobutanoate:ferredoxin 2-oxidoreductase (CoA-propanoylating) (EC 1.2.7.1, 1.2.7.2), encoded by mhw:ACT01_03315 or gac:GACE_0697.
- Phosphate + Propionyl-CoA ⇌ Propionyl phosphate + CoA in the cytosol. PTAALT-RXN (EC 2.3.1.-, 2.3.1.222, 2.3.1.8), encoded by avr:B565_3348.
- ATP + Propionate ⇌ ADP + Propionyl phosphate in the cytosol. ATP:propanoate phosphotransferase (EC 2.7.2.1, 2.7.2.15), encoded by avr:B565_3347 or avr:B565_1141 or achr:C2U31_11105 or avr:B565_0712.
- Propionate + ATP + CoA ⇌ ADP + Phosphate + Propionyl-CoA in the cytosol. Propanoate:CoA ligase (ADP-forming) (EC 6.2.1.13), encoded by mka:MK1246.
- 1-Aminocyclopropane-1-carboxylate + H2O ⇌ NH3 + 2-Oxobutyrate in the cytosol. 1-Aminocyclopropane-1-Carboxylate Deaminase (EC 3.5.99.7, 4.1.99.4-), encoded by avo:AMS64_21445.
- Glycerone-phosphate → Phosphate + 2-Oxopropanal in the cytosol. Glycerone-Phosphate Phosphate-Lyase (Methylglyoxal-Forming) (EC 4.2.3.3), encoded by avr:B565_0465.
- NADPH + H+ + 2-Oxopropanal ⇌ Acetol + NADP in the cytosol. R02528 (EC 1.1.1.-), encoded by avr:B565_3777 or avr:B565_0464.